A KEGG organism pathway
Organism: Maribacter sp. MJ134 (Prokaryotes > Bacteria > Bacteroidota > Maribacter)
Derived from the reference map by orthology, which does not show that the pathway is active here.
Only part of this genome's gene assignments is listed here.

Reaction sequence 1:
1. 5-Phospho-alpha-D-ribose 1-diphosphate + L-Glutamine => 5-Phosphoribosylamine. 5-Phosphoribosylamine + Diphosphate + L-Glutamate <=> L-Glutamine + 5-Phospho-alpha-D-ribose 1-diphosphate + H2O (R01072, EC 2.4.2.14). Catalysed by amidophosphoribosyltransferase: EJ994_14345.
2. 5-Phosphoribosylamine => 5'-Phosphoribosylglycinamide. ATP + 5-Phosphoribosylamine + Glycine <=> ADP + Orthophosphate + 5'-Phosphoribosylglycinamide (R04144, EC 6.3.4.13). Catalysed by phosphoribosylamine---glycine ligase: purD (EJ994_13035).
3. 5'-Phosphoribosylglycinamide => 5'-Phosphoribosyl-N-formylglycinamide. 10-Formyltetrahydrofolate + 5'-Phosphoribosylglycinamide <=> Tetrahydrofolate + 5'-Phosphoribosyl-N-formylglycinamide (R04325, EC 2.1.2.2). Catalysed by phosphoribosylglycinamide formyltransferase 1: EJ994_06545, EJ994_14360.
4. 5'-Phosphoribosyl-N-formylglycinamide => 2-(Formamido)-N1-(5'-phosphoribosyl)acetamidine. ATP + 5'-Phosphoribosyl-N-formylglycinamide + L-Glutamine + H2O <=> ADP + Orthophosphate + 2-(Formamido)-N1-(5'-phosphoribosyl)acetamidine + L-Glutamate (R04463, EC 6.3.5.3). Catalysed by phosphoribosylformylglycinamidine synthase: EJ994_03245.
5. 2-(Formamido)-N1-(5'-phosphoribosyl)acetamidine => Aminoimidazole ribotide. ATP + 2-(Formamido)-N1-(5'-phosphoribosyl)acetamidine <=> ADP + Orthophosphate + Aminoimidazole ribotide (R04208, EC 6.3.3.1). Catalysed by phosphoribosylformylglycinamidine cyclo-ligase: EJ994_08420.
6. Aminoimidazole ribotide => 5-Carboxyamino-1-(5-phospho-D-ribosyl)imidazole. ATP + Aminoimidazole ribotide + HCO3- <=> ADP + Orthophosphate + 5-Carboxyamino-1-(5-phospho-D-ribosyl)imidazole (R07404, EC 6.3.4.18). Catalysed by 5-(carboxyamino)imidazole ribonucleotide synthase: purK (EJ994_09420).
7. 5-Carboxyamino-1-(5-phospho-D-ribosyl)imidazole <=> 1-(5-Phospho-D-ribosyl)-5-amino-4-imidazolecarboxylate (R07405, EC 5.4.99.18). Catalysed by 5-(carboxyamino)imidazole ribonucleotide mutase: purE (EJ994_09425).
8. 1-(5-Phospho-D-ribosyl)-5-amino-4-imidazolecarboxylate <=> 1-(5'-Phosphoribosyl)-5-amino-4-(N-succinocarboxamide)-imidazole. ATP + 1-(5-Phospho-D-ribosyl)-5-amino-4-imidazolecarboxylate + L-Aspartate <=> ADP + Orthophosphate + 1-(5'-Phosphoribosyl)-5-amino-4-(N-succinocarboxamide)-imidazole (R04591, EC 6.3.2.6). Catalysed by phosphoribosylaminoimidazole-succinocarboxamide synthase: EJ994_06395.
9. 1-(5'-Phosphoribosyl)-5-amino-4-(N-succinocarboxamide)-imidazole <=> 1-(5'-Phosphoribosyl)-5-amino-4-imidazolecarboxamide. 1-(5'-Phosphoribosyl)-5-amino-4-(N-succinocarboxamide)-imidazole <=> Fumarate + 1-(5'-Phosphoribosyl)-5-amino-4-imidazolecarboxamide (R04559, EC 4.3.2.2). Catalysed by adenylosuccinate lyase: EJ994_03495.
10. 1-(5'-Phosphoribosyl)-5-amino-4-imidazolecarboxamide => 1-(5'-Phosphoribosyl)-5-formamido-4-imidazolecarboxamide. 10-Formyltetrahydrofolate + 1-(5'-Phosphoribosyl)-5-amino-4-imidazolecarboxamide <=> Tetrahydrofolate + 1-(5'-Phosphoribosyl)-5-formamido-4-imidazolecarboxamide (R04560, EC 2.1.2.3). Catalysed by phosphoribosylaminoimidazolecarboxamide formyltransferase / IMP cyclohydrolase: purH (EJ994_16340).
11. 1-(5'-Phosphoribosyl)-5-formamido-4-imidazolecarboxamide <=> IMP. IMP + H2O <=> 1-(5'-Phosphoribosyl)-5-formamido-4-imidazolecarboxamide (R01127, EC 3.5.4.10). Catalysed by phosphoribosylaminoimidazolecarboxamide formyltransferase / IMP cyclohydrolase: purH.

Reaction sequence 2:
1. IMP => Xanthosine 5'-phosphate. IMP + NAD+ + H2O <=> Xanthosine 5'-phosphate + NADH + H+ (R01130, EC 1.1.1.205). Catalysed by IMP dehydrogenase: guaB (EJ994_08055).
2. Xanthosine 5'-phosphate => GMP. ATP + Xanthosine 5'-phosphate + Ammonia <=> AMP + Diphosphate + GMP (R01230, EC 6.3.5.2). Catalysed by GMP synthase (glutamine-hydrolysing): EJ994_01980. Alternatively: ATP + Xanthosine 5'-phosphate + L-Glutamine + H2O <=> AMP + Diphosphate + GMP + L-Glutamate (R01231, EC 6.3.5.2). Catalysed by GMP synthase (glutamine-hydrolysing): EJ994_01980.
3. GMP <=> GDP. ATP + GMP <=> ADP + GDP (R00332, EC 2.7.4.8). Catalysed by guanylate kinase: EJ994_12205.
4. GDP <=> GTP. ATP + GDP <=> ADP + GTP (R00330, EC 2.7.4.6). Catalysed by nucleoside-diphosphate kinase: EJ994_06935.

Reaction sequence 3:
1. IMP => N6-(1,2-Dicarboxyethyl)-AMP. GTP + IMP + L-Aspartate <=> GDP + Orthophosphate + N6-(1,2-Dicarboxyethyl)-AMP (R01135, EC 6.3.4.4). Catalysed by adenylosuccinate synthase: EJ994_07065.
2. N6-(1,2-Dicarboxyethyl)-AMP => AMP. N6-(1,2-Dicarboxyethyl)-AMP <=> Fumarate + AMP (R01083, EC 4.3.2.2). Catalysed by adenylosuccinate lyase: EJ994_03495.
3. AMP <=> ADP. ATP + AMP <=> 2 ADP (R00127, EC 2.7.4.3). Catalysed by adenylate kinase: EJ994_09415.
4. ADP <=> ATP. ATP + NDP <=> ADP + Nucleoside triphosphate (R00331, EC 2.7.4.6). Catalysed by nucleoside-diphosphate kinase: EJ994_06935.

Reaction sequence 4:
1. ADP => dADP. dADP + Thioredoxin disulfide + H2O <=> Thioredoxin + ADP (R02017, EC 1.17.4.1). Catalysed by ribonucleoside-diphosphate reductase alpha chain: EJ994_12280; ribonucleoside-diphosphate reductase beta chain: EJ994_12285.
2. dADP <=> dATP. ATP + dADP <=> ADP + dATP (R01137, EC 2.7.4.6). Catalysed by nucleoside-diphosphate kinase: EJ994_06935.
3. New starting compound: GDP => dGDP. dGDP + Thioredoxin disulfide + H2O <=> GDP + Thioredoxin (R02019, EC 1.17.4.1). Catalysed by ribonucleoside-diphosphate reductase alpha chain: EJ994_12280; ribonucleoside-diphosphate reductase beta chain: EJ994_12285.
4. dGDP <=> dGTP. ATP + dGDP <=> ADP + dGTP (R01857, EC 2.7.4.6). Catalysed by nucleoside-diphosphate kinase: EJ994_06935.
5. New starting compound: CDP => dCDP. dCDP + Thioredoxin disulfide + H2O <=> Thioredoxin + CDP (R02024, EC 1.17.4.1). Catalysed by ribonucleoside-diphosphate reductase alpha chain: EJ994_12280; ribonucleoside-diphosphate reductase beta chain: EJ994_12285.
6. dCDP => dCTP. ATP + dCDP <=> ADP + dCTP (R02326, EC 2.7.4.6). Catalysed by nucleoside-diphosphate kinase: EJ994_06935.
7. New starting compound: UDP => dUDP. dUDP + Thioredoxin disulfide + H2O <=> Thioredoxin + UDP (R02018, EC 1.17.4.1). Catalysed by ribonucleoside-diphosphate reductase alpha chain: EJ994_12280; ribonucleoside-diphosphate reductase beta chain: EJ994_12285.
8. dUDP => dUTP. ATP + dUDP <=> ADP + dUTP (R02331, EC 2.7.4.6). Catalysed by nucleoside-diphosphate kinase: EJ994_06935.

Reaction sequence 5 (genes listed for only part of it):
1. GMP => Guanosine. GMP + H2O <=> Guanosine + Orthophosphate (R01227, EC 3.1.3.5). Catalysed by 5'-nucleotidase: EJ994_03850; 5'/3'-nucleotidase: surE (EJ994_16290).
2. Guanosine <=> Guanine. Guanosine + Orthophosphate <=> Guanine + alpha-D-Ribose 1-phosphate (R02147, EC 2.4.2.1). Catalysed by purine-nucleoside phosphorylase: EJ994_16140.
3. Guanine => Xanthine. Reaction R01676.
4. Xanthine => Urate. Reaction R02103 or R02107.

Further reactions:
  IMP => Inosine. IMP + H2O <=> Inosine + Orthophosphate (R01126, EC 3.1.3.5). Catalysed by 5'-nucleotidase: EJ994_03850; 5'/3'-nucleotidase: surE.
  AMP => Adenosine. AMP + H2O <=> Adenosine + Orthophosphate (R00183, EC 3.1.3.5). Catalysed by 5'-nucleotidase: EJ994_03850; 5'/3'-nucleotidase: surE.
  Inosine <=> Hypoxanthine. Inosine + Orthophosphate <=> Hypoxanthine + alpha-D-Ribose 1-phosphate (R01863, EC 2.4.2.1). Catalysed by purine-nucleoside phosphorylase: EJ994_16140.
  D-Ribose 5-phosphate => 5-Phospho-alpha-D-ribose 1-diphosphate. ATP + D-Ribose 5-phosphate <=> AMP + 5-Phospho-alpha-D-ribose 1-diphosphate (R01049, EC 2.7.6.1). Catalysed by ribose-phosphate pyrophosphokinase: EJ994_11325.
  1-(5'-Phosphoribosyl)-5-amino-4-imidazolecarboxamide <=> 5-Amino-4-imidazolecarboxyamide. 1-(5'-Phosphoribosyl)-5-amino-4-imidazolecarboxamide + Diphosphate <=> 5-Amino-4-imidazolecarboxyamide + 5-Phospho-alpha-D-ribose 1-diphosphate (R04378, EC 2.4.2.7). Catalysed by adenine phosphoribosyltransferase: EJ994_08460.
  Adenine <=> Deoxyadenosine. Deoxyadenosine + Orthophosphate <=> Adenine + 2-Deoxy-D-ribose 1-phosphate (R02557, EC 2.4.2.1). Catalysed by purine-nucleoside phosphorylase: EJ994_16140.
  Deoxyadenosine => dAMP. ATP + Deoxyadenosine <=> ADP + dAMP (R02089, EC 2.7.1.76). Catalysed by deoxyadenosine/deoxycytidine kinase: EJ994_00455.
  dAMP <=> dADP. ATP + dAMP <=> ADP + dADP (R01547, EC 2.7.4.3). Catalysed by adenylate kinase: EJ994_09415.
  dAMP <=> Deoxyadenosine. dAMP + H2O <=> Deoxyadenosine + Orthophosphate (R02088, EC 3.1.3.5). Catalysed by 5'-nucleotidase: EJ994_03850; 5'/3'-nucleotidase: surE.
  Deoxyinosine <=> Hypoxanthine. Deoxyinosine + Orthophosphate <=> Hypoxanthine + 2-Deoxy-D-ribose 1-phosphate (R02748, EC 2.4.2.1). Catalysed by purine-nucleoside phosphorylase: EJ994_16140.
  AMP <=> Adenine. AMP + Diphosphate <=> Adenine + 5-Phospho-alpha-D-ribose 1-diphosphate (R00190, EC 2.4.2.7). Catalysed by adenine phosphoribosyltransferase: EJ994_08460.
  Adenosine <=> Adenine. Adenosine + Orthophosphate <=> Adenine + alpha-D-Ribose 1-phosphate (R01561, EC 2.4.2.1). Catalysed by purine-nucleoside phosphorylase: EJ994_16140.
  Xanthosine 5'-phosphate => Xanthosine. Xanthosine 5'-phosphate + H2O <=> Xanthosine + Orthophosphate (R02719, EC 3.1.3.5). Catalysed by 5'-nucleotidase: EJ994_03850; 5'/3'-nucleotidase: surE.
  Xanthosine <=> Xanthine. Xanthosine + Orthophosphate <=> Xanthine + alpha-D-Ribose 1-phosphate (R02297, EC 2.4.2.1). Catalysed by purine-nucleoside phosphorylase: EJ994_16140.
  ATP => 3',5'-Cyclic AMP. ATP <=> 3',5'-Cyclic AMP + Diphosphate (R00089, EC 4.6.1.1). Catalysed by adenylate cyclase: EJ994_02790, EJ994_02825, EJ994_11125, EJ994_14415.
  dGTP => dGMP. dGTP + H2O <=> dGMP + Diphosphate (R01855, EC 3.6.1.-). Catalysed by XTP/dITP diphosphohydrolase: EJ994_03545.
  dGMP <=> Deoxyguanosine. dGMP + H2O <=> Deoxyguanosine + Orthophosphate (R01968, EC 3.1.3.5). Catalysed by 5'-nucleotidase: EJ994_03850; 5'/3'-nucleotidase: surE.
  dGMP <=> dGDP. ATP + dGMP <=> ADP + dGDP (R02090, EC 2.7.4.8). Catalysed by guanylate kinase: EJ994_12205.
  N6-Succino-2-amino-2'-deoxyadenylate => dZMP. N6-Succino-2-amino-2'-deoxyadenylate <=> dZMP + Fumarate (R12851, EC 4.3.2.2). Catalysed by adenylosuccinate lyase: EJ994_03495.
  dZMP => dZDP. dZMP + ATP <=> dZDP + ADP (R12852, EC 2.7.4.8). Catalysed by guanylate kinase: EJ994_12205.
  dZDP => dZTP. dZDP + ATP <=> dZTP + ADP (R12853, EC 2.7.4.6). Catalysed by nucleoside-diphosphate kinase: EJ994_06935.
  Deoxyguanosine <=> Guanine. Deoxyguanosine + Orthophosphate <=> Guanine + 2-Deoxy-D-ribose 1-phosphate (R01969, EC 2.4.2.1). Catalysed by purine-nucleoside phosphorylase: EJ994_16140.
  GTP => Guanosine 3'-diphosphate 5'-triphosphate. ATP + GTP <=> AMP + Guanosine 3'-diphosphate 5'-triphosphate (R00429, EC 2.7.6.5). Catalysed by GTP diphosphokinase / guanosine-3',5'-bis(diphosphate) 3'-diphosphatase: EJ994_07055; GTP pyrophosphokinase: EJ994_04700.
  Guanosine 3'-diphosphate 5'-triphosphate <=> Guanosine 3',5'-bis(diphosphate). Guanosine 3'-diphosphate 5'-triphosphate + H2O <=> Guanosine 3',5'-bis(diphosphate) + Orthophosphate (R03409, EC 3.6.1.11, 3.6.1.40). Catalysed by exopolyphosphatase / guanosine-5'-triphosphate,3'-diphosphate pyrophosphatase: EJ994_02315.
  Guanosine 3',5'-bis(diphosphate) <=> GDP. Guanosine 3',5'-bis(diphosphate) + H2O <=> GDP + Diphosphate (R00336, EC 3.1.7.2). Catalysed by GTP diphosphokinase / guanosine-3',5'-bis(diphosphate) 3'-diphosphatase: EJ994_07055.
  GTP => 3',5'-Cyclic GMP. GTP <=> 3',5'-Cyclic GMP + Diphosphate (R00434, EC 4.6.1.1). Catalysed by adenylate cyclase: EJ994_02790, EJ994_02825, EJ994_11125, EJ994_14415.
  IDP <=> ITP. ATP + IDP <=> ADP + ITP (R00722, EC 2.7.4.6). Catalysed by nucleoside-diphosphate kinase: EJ994_06935.
  ITP => IMP. ITP + H2O <=> IMP + Diphosphate (R00720, EC 3.6.1.66). Catalysed by XTP/dITP diphosphohydrolase: EJ994_03545.
  alpha-D-Ribose 1-phosphate <=> D-Ribose 5-phosphate (R01057, EC 5.4.2.2). Catalysed by phosphoglucomutase: EJ994_03320.
  XTP => Xanthosine 5'-phosphate. XTP + H2O <=> Xanthosine 5'-phosphate + Diphosphate (R02720, EC 3.6.1.66). Catalysed by XTP/dITP diphosphohydrolase: EJ994_03545.
  dIDP <=> dITP. ATP + dIDP <=> ADP + dITP (R03530, EC 2.7.4.6). Catalysed by nucleoside-diphosphate kinase: EJ994_06935.
  dITP => 2'-Deoxyinosine 5'-phosphate. dITP + H2O <=> 2'-Deoxyinosine 5'-phosphate + Diphosphate (R03531, EC 3.6.1.66). Catalysed by XTP/dITP diphosphohydrolase: EJ994_03545.
  3'-AMP => Adenosine. 3'-AMP + H2O <=> Adenosine + Orthophosphate (R01562, EC 3.1.3.6). Catalysed by 5'/3'-nucleotidase: surE.
  Guanosine 3'-phosphate => Guanosine. Guanosine 3'-phosphate + H2O <=> Guanosine + Orthophosphate (R02148, EC 3.1.3.6). Catalysed by 5'/3'-nucleotidase: surE.
  Sulfate => Adenylyl sulfate. ATP + Sulfate <=> Diphosphate + Adenylyl sulfate (R00529, EC 2.7.7.4). Catalysed by sulfate adenylyltransferase subunit 1: EJ994_00545; sulfate adenylyltransferase subunit 2: cysD (EJ994_00540).

This pathway is Purine metabolism - Maribacter sp. MJ134.
KEGG pathway mare00230
Class: Metabolism > Nucleotide metabolism

Modules complete in this genome:
  De novo purine biosynthesis, PRPP + glutamine => IMP (M00048)
  Adenine ribonucleotide biosynthesis, IMP => ADP,ATP (M00049)
  Guanine ribonucleotide biosynthesis, IMP => GDP,GTP (M00050)
  Deoxyribonucleotide biosynthesis, ADP/GDP/CDP/UDP => dATP/dGTP/dCTP/dUTP (M00053)
  PRPP biosynthesis, ribose-5P => PRPP (M00005)
